Organism: Bos taurus

## Reactions catalysed
PG(18:0/22:6(4Z,7Z,10Z,13Z,16Z,19Z)) + CDP-DG(22:5(7Z,10Z,13Z,16Z,19Z)/22:5(7Z,10Z,13Z,16Z,19Z)) => CL(18:0/22:6(4Z,7Z,10Z,13Z,16Z,19Z)/22:5(7Z,10Z,13Z,16Z,19Z)/22:5(7Z,10Z,13Z,16Z,19Z)) + Cytidine monophosphate
PG(18:0/22:6(4Z,7Z,10Z,13Z,16Z,19Z)) + CDP-DG(22:5(7Z,10Z,13Z,16Z,19Z)/22:6(4Z,7Z,10Z,13Z,16Z,19Z)) => CL(18:0/22:6(4Z,7Z,10Z,13Z,16Z,19Z)/22:5(7Z,10Z,13Z,16Z,19Z)/22:6(4Z,7Z,10Z,13Z,16Z,19Z)) + Cytidine monophosphate
PG(18:0/22:6(4Z,7Z,10Z,13Z,16Z,19Z)) + CDP-DG(22:6(4Z,7Z,10Z,13Z,16Z,19Z)/16:0) => CL(18:0/22:6(4Z,7Z,10Z,13Z,16Z,19Z)/22:6(4Z,7Z,10Z,13Z,16Z,19Z)/16:0) + Cytidine monophosphate
PG(18:0/22:6(4Z,7Z,10Z,13Z,16Z,19Z)) + CDP-DG(22:6(4Z,7Z,10Z,13Z,16Z,19Z)/16:1(9Z)) => CL(18:0/22:6(4Z,7Z,10Z,13Z,16Z,19Z)/22:6(4Z,7Z,10Z,13Z,16Z,19Z)/16:1(9Z)) + Cytidine monophosphate
PG(18:0/22:6(4Z,7Z,10Z,13Z,16Z,19Z)) + CDP-DG(22:6(4Z,7Z,10Z,13Z,16Z,19Z)/18:0) => CL(18:0/22:6(4Z,7Z,10Z,13Z,16Z,19Z)/22:6(4Z,7Z,10Z,13Z,16Z,19Z)/18:0) + Cytidine monophosphate
PG(18:0/22:6(4Z,7Z,10Z,13Z,16Z,19Z)) + CDP-DG(22:6(4Z,7Z,10Z,13Z,16Z,19Z)/18:1(11Z)) => CL(18:0/22:6(4Z,7Z,10Z,13Z,16Z,19Z)/22:6(4Z,7Z,10Z,13Z,16Z,19Z)/18:1(11Z)) + Cytidine monophosphate
PG(18:0/22:6(4Z,7Z,10Z,13Z,16Z,19Z)) + CDP-DG(22:6(4Z,7Z,10Z,13Z,16Z,19Z)/18:1(9Z)) => CL(18:0/22:6(4Z,7Z,10Z,13Z,16Z,19Z)/22:6(4Z,7Z,10Z,13Z,16Z,19Z)/18:1(9Z)) + Cytidine monophosphate
PG(18:0/22:6(4Z,7Z,10Z,13Z,16Z,19Z)) + CDP-DG(22:6(4Z,7Z,10Z,13Z,16Z,19Z)/18:2(9Z,12Z)) => CL(18:0/22:6(4Z,7Z,10Z,13Z,16Z,19Z)/22:6(4Z,7Z,10Z,13Z,16Z,19Z)/18:2(9Z,12Z)) + Cytidine monophosphate
PG(18:0/22:6(4Z,7Z,10Z,13Z,16Z,19Z)) + CDP-DG(22:6(4Z,7Z,10Z,13Z,16Z,19Z)/20:4(5Z,8Z,11Z,14Z)) => CL(18:0/22:6(4Z,7Z,10Z,13Z,16Z,19Z)/22:6(4Z,7Z,10Z,13Z,16Z,19Z)/20:4(5Z,8Z,11Z,14Z)) + Cytidine monophosphate
PG(18:0/22:6(4Z,7Z,10Z,13Z,16Z,19Z)) + CDP-DG(22:6(4Z,7Z,10Z,13Z,16Z,19Z)/22:5(4Z,7Z,10Z,13Z,16Z)) => CL(18:0/22:6(4Z,7Z,10Z,13Z,16Z,19Z)/22:6(4Z,7Z,10Z,13Z,16Z,19Z)/22:5(4Z,7Z,10Z,13Z,16Z)) + Cytidine monophosphate
PG(18:0/22:6(4Z,7Z,10Z,13Z,16Z,19Z)) + CDP-DG(22:6(4Z,7Z,10Z,13Z,16Z,19Z)/22:5(7Z,10Z,13Z,16Z,19Z)) => CL(18:0/22:6(4Z,7Z,10Z,13Z,16Z,19Z)/22:6(4Z,7Z,10Z,13Z,16Z,19Z)/22:5(7Z,10Z,13Z,16Z,19Z)) + Cytidine monophosphate
PG(18:0/22:6(4Z,7Z,10Z,13Z,16Z,19Z)) + CDP-DG(22:6(4Z,7Z,10Z,13Z,16Z,19Z)/22:6(4Z,7Z,10Z,13Z,16Z,19Z)) => CL(18:0/22:6(4Z,7Z,10Z,13Z,16Z,19Z)/22:6(4Z,7Z,10Z,13Z,16Z,19Z)/22:6(4Z,7Z,10Z,13Z,16Z,19Z)) + Cytidine monophosphate
PG(18:1(11Z)/16:0) + CDP-DG(18:1(11Z)/16:0) => CL(18:1(11Z)/16:0/18:1(11Z)/16:0) + Cytidine monophosphate
PG(18:1(11Z)/16:0) + CDP-DG(18:1(11Z)/16:1(9Z)) => CL(18:1(11Z)/16:0/18:1(11Z)/16:1(9Z)) + Cytidine monophosphate
PG(18:1(11Z)/16:0) + CDP-DG(18:1(11Z)/18:0) => CL(18:1(11Z)/16:0/18:1(11Z)/18:0) + Cytidine monophosphate
PG(18:1(11Z)/16:0) + CDP-DG(18:1(11Z)/18:1(11Z)) => CL(18:1(11Z)/16:0/18:1(11Z)/18:1(11Z)) + Cytidine monophosphate
PG(18:1(11Z)/16:0) + CDP-DG(18:1(11Z)/18:1(9Z)) => CL(18:1(11Z)/16:0/18:1(11Z)/18:1(9Z)) + Cytidine monophosphate
PG(18:1(11Z)/16:0) + CDP-DG(18:1(11Z)/18:2(9Z,12Z)) => CL(18:1(11Z)/16:0/18:1(11Z)/18:2(9Z,12Z)) + Cytidine monophosphate
PG(18:1(11Z)/16:0) + CDP-DG(18:1(11Z)/20:4(5Z,8Z,11Z,14Z)) => CL(18:1(11Z)/16:0/18:1(11Z)/20:4(5Z,8Z,11Z,14Z)) + Cytidine monophosphate
PG(18:1(11Z)/16:0) + CDP-DG(18:1(11Z)/22:5(4Z,7Z,10Z,13Z,16Z)) => CL(18:1(11Z)/16:0/18:1(11Z)/22:5(4Z,7Z,10Z,13Z,16Z)) + Cytidine monophosphate
PG(18:1(11Z)/16:0) + CDP-DG(18:1(11Z)/22:5(7Z,10Z,13Z,16Z,19Z)) => CL(18:1(11Z)/16:0/18:1(11Z)/22:5(7Z,10Z,13Z,16Z,19Z)) + Cytidine monophosphate
PG(18:1(11Z)/16:0) + CDP-DG(18:1(11Z)/22:6(4Z,7Z,10Z,13Z,16Z,19Z)) => CL(18:1(11Z)/16:0/18:1(11Z)/22:6(4Z,7Z,10Z,13Z,16Z,19Z)) + Cytidine monophosphate
PG(18:1(11Z)/16:0) + CDP-DG(18:1(9Z)/16:0) => CL(18:1(11Z)/16:0/18:1(9Z)/16:0) + Cytidine monophosphate
PG(18:1(11Z)/16:0) + CDP-DG(18:1(9Z)/16:1(9Z)) => CL(18:1(11Z)/16:0/18:1(9Z)/16:1(9Z)) + Cytidine monophosphate
PG(18:1(11Z)/16:0) + CDP-DG(18:1(9Z)/18:0) => CL(18:1(11Z)/16:0/18:1(9Z)/18:0) + Cytidine monophosphate
PG(18:1(11Z)/16:0) + CDP-DG(18:1(9Z)/18:1(11Z)) => CL(18:1(11Z)/16:0/18:1(9Z)/18:1(11Z)) + Cytidine monophosphate
PG(18:1(11Z)/16:0) + CDP-DG(18:1(9Z)/18:1(9Z)) => CL(18:1(11Z)/16:0/18:1(9Z)/18:1(9Z)) + Cytidine monophosphate
PG(18:1(11Z)/16:0) + CDP-DG(18:1(9Z)/18:2(9Z,12Z)) => CL(18:1(11Z)/16:0/18:1(9Z)/18:2(9Z,12Z)) + Cytidine monophosphate
PG(18:1(11Z)/16:0) + CDP-DG(18:1(9Z)/20:4(5Z,8Z,11Z,14Z)) => CL(18:1(11Z)/16:0/18:1(9Z)/20:4(5Z,8Z,11Z,14Z)) + Cytidine monophosphate
PG(18:1(11Z)/16:0) + CDP-DG(18:1(9Z)/22:5(4Z,7Z,10Z,13Z,16Z)) => CL(18:1(11Z)/16:0/18:1(9Z)/22:5(4Z,7Z,10Z,13Z,16Z)) + Cytidine monophosphate
PG(18:1(11Z)/16:0) + CDP-DG(18:1(9Z)/22:5(7Z,10Z,13Z,16Z,19Z)) => CL(18:1(11Z)/16:0/18:1(9Z)/22:5(7Z,10Z,13Z,16Z,19Z)) + Cytidine monophosphate
PG(18:1(11Z)/16:0) + CDP-DG(18:1(9Z)/22:6(4Z,7Z,10Z,13Z,16Z,19Z)) => CL(18:1(11Z)/16:0/18:1(9Z)/22:6(4Z,7Z,10Z,13Z,16Z,19Z)) + Cytidine monophosphate
PG(18:1(11Z)/16:0) + CDP-DG(18:2(9Z,12Z)/16:0) => CL(18:1(11Z)/16:0/18:2(9Z,12Z)/16:0) + Cytidine monophosphate
PG(18:1(11Z)/16:0) + CDP-DG(18:2(9Z,12Z)/18:1(11Z)) => CL(18:1(11Z)/16:0/18:2(9Z,12Z)/18:1(11Z)) + Cytidine monophosphate
PG(18:1(11Z)/16:0) + CDP-DG(18:2(9Z,12Z)/18:1(9Z)) => CL(18:1(11Z)/16:0/18:2(9Z,12Z)/18:1(9Z)) + Cytidine monophosphate
PG(18:1(11Z)/16:0) + CDP-DG(18:2(9Z,12Z)/18:2(9Z,12Z)) => CL(18:1(11Z)/16:0/18:2(9Z,12Z)/18:2(9Z,12Z)) + Cytidine monophosphate
PG(18:1(11Z)/16:0) + CDP-DG(20:4(5Z,8Z,11Z,14Z)/16:0) => CL(18:1(11Z)/16:0/20:4(5Z,8Z,11Z,14Z)/16:0) + Cytidine monophosphate
PG(18:1(11Z)/16:0) + CDP-DG(20:4(5Z,8Z,11Z,14Z)/18:1(11Z)) => CL(18:1(11Z)/16:0/20:4(5Z,8Z,11Z,14Z)/18:1(11Z)) + Cytidine monophosphate
PG(18:1(11Z)/16:0) + CDP-DG(20:4(5Z,8Z,11Z,14Z)/18:1(9Z)) => CL(18:1(11Z)/16:0/20:4(5Z,8Z,11Z,14Z)/18:1(9Z)) + Cytidine monophosphate
PG(18:1(11Z)/16:0) + CDP-DG(20:4(5Z,8Z,11Z,14Z)/20:4(5Z,8Z,11Z,14Z)) => CL(18:1(11Z)/16:0/20:4(5Z,8Z,11Z,14Z)/20:4(5Z,8Z,11Z,14Z)) + Cytidine monophosphate
PG(18:1(11Z)/16:0) + CDP-DG(22:5(4Z,7Z,10Z,13Z,16Z)/16:0) => CL(18:1(11Z)/16:0/22:5(4Z,7Z,10Z,13Z,16Z)/16:0) + Cytidine monophosphate
PG(18:1(11Z)/16:0) + CDP-DG(22:5(4Z,7Z,10Z,13Z,16Z)/18:1(11Z)) => CL(18:1(11Z)/16:0/22:5(4Z,7Z,10Z,13Z,16Z)/18:1(11Z)) + Cytidine monophosphate
PG(18:1(11Z)/16:0) + CDP-DG(22:5(4Z,7Z,10Z,13Z,16Z)/18:1(9Z)) => CL(18:1(11Z)/16:0/22:5(4Z,7Z,10Z,13Z,16Z)/18:1(9Z)) + Cytidine monophosphate
PG(18:1(11Z)/16:0) + CDP-DG(22:5(4Z,7Z,10Z,13Z,16Z)/22:5(4Z,7Z,10Z,13Z,16Z)) => CL(18:1(11Z)/16:0/22:5(4Z,7Z,10Z,13Z,16Z)/22:5(4Z,7Z,10Z,13Z,16Z)) + Cytidine monophosphate
PG(18:1(11Z)/16:0) + CDP-DG(22:5(4Z,7Z,10Z,13Z,16Z)/22:5(7Z,10Z,13Z,16Z,19Z)) => CL(18:1(11Z)/16:0/22:5(4Z,7Z,10Z,13Z,16Z)/22:5(7Z,10Z,13Z,16Z,19Z)) + Cytidine monophosphate
PG(18:1(11Z)/16:0) + CDP-DG(22:5(7Z,10Z,13Z,16Z,19Z)/16:0) => CL(18:1(11Z)/16:0/22:5(7Z,10Z,13Z,16Z,19Z)/16:0) + Cytidine monophosphate
PG(18:1(11Z)/16:0) + CDP-DG(22:5(7Z,10Z,13Z,16Z,19Z)/18:1(11Z)) => CL(18:1(11Z)/16:0/22:5(7Z,10Z,13Z,16Z,19Z)/18:1(11Z)) + Cytidine monophosphate
PG(18:1(11Z)/16:0) + CDP-DG(22:5(7Z,10Z,13Z,16Z,19Z)/18:1(9Z)) => CL(18:1(11Z)/16:0/22:5(7Z,10Z,13Z,16Z,19Z)/18:1(9Z)) + Cytidine monophosphate
PG(18:1(11Z)/16:0) + CDP-DG(22:5(7Z,10Z,13Z,16Z,19Z)/22:5(4Z,7Z,10Z,13Z,16Z)) => CL(18:1(11Z)/16:0/22:5(7Z,10Z,13Z,16Z,19Z)/22:5(4Z,7Z,10Z,13Z,16Z)) + Cytidine monophosphate
PG(18:1(11Z)/16:0) + CDP-DG(22:5(7Z,10Z,13Z,16Z,19Z)/22:5(7Z,10Z,13Z,16Z,19Z)) => CL(18:1(11Z)/16:0/22:5(7Z,10Z,13Z,16Z,19Z)/22:5(7Z,10Z,13Z,16Z,19Z)) + Cytidine monophosphate
PG(18:1(11Z)/16:0) + CDP-DG(22:6(4Z,7Z,10Z,13Z,16Z,19Z)/16:0) => CL(18:1(11Z)/16:0/22:6(4Z,7Z,10Z,13Z,16Z,19Z)/16:0) + Cytidine monophosphate
PG(18:1(11Z)/16:0) + CDP-DG(22:6(4Z,7Z,10Z,13Z,16Z,19Z)/18:1(11Z)) => CL(18:1(11Z)/16:0/22:6(4Z,7Z,10Z,13Z,16Z,19Z)/18:1(11Z)) + Cytidine monophosphate
PG(18:1(11Z)/16:0) + CDP-DG(22:6(4Z,7Z,10Z,13Z,16Z,19Z)/18:1(9Z)) => CL(18:1(11Z)/16:0/22:6(4Z,7Z,10Z,13Z,16Z,19Z)/18:1(9Z)) + Cytidine monophosphate
PG(18:1(11Z)/16:0) + CDP-DG(22:6(4Z,7Z,10Z,13Z,16Z,19Z)/22:6(4Z,7Z,10Z,13Z,16Z,19Z)) => CL(18:1(11Z)/16:0/22:6(4Z,7Z,10Z,13Z,16Z,19Z)/22:6(4Z,7Z,10Z,13Z,16Z,19Z)) + Cytidine monophosphate
PG(18:1(11Z)/16:1(9Z)) + CDP-DG(18:1(11Z)/16:1(9Z)) => CL(18:1(11Z)/16:1(9Z)/18:1(11Z)/16:1(9Z)) + Cytidine monophosphate
PG(18:1(11Z)/16:1(9Z)) + CDP-DG(18:1(11Z)/18:1(11Z)) => CL(18:1(11Z)/16:1(9Z)/18:1(11Z)/18:1(11Z)) + Cytidine monophosphate
PG(18:1(11Z)/16:1(9Z)) + CDP-DG(18:1(11Z)/18:1(9Z)) => CL(18:1(11Z)/16:1(9Z)/18:1(11Z)/18:1(9Z)) + Cytidine monophosphate
PG(18:1(11Z)/16:1(9Z)) + CDP-DG(18:1(11Z)/18:2(9Z,12Z)) => CL(18:1(11Z)/16:1(9Z)/18:1(11Z)/18:2(9Z,12Z)) + Cytidine monophosphate
PG(18:1(11Z)/16:1(9Z)) + CDP-DG(18:1(11Z)/20:4(5Z,8Z,11Z,14Z)) => CL(18:1(11Z)/16:1(9Z)/18:1(11Z)/20:4(5Z,8Z,11Z,14Z)) + Cytidine monophosphate
PG(18:1(11Z)/16:1(9Z)) + CDP-DG(18:1(11Z)/22:5(4Z,7Z,10Z,13Z,16Z)) => CL(18:1(11Z)/16:1(9Z)/18:1(11Z)/22:5(4Z,7Z,10Z,13Z,16Z)) + Cytidine monophosphate
PG(18:1(11Z)/16:1(9Z)) + CDP-DG(18:1(11Z)/22:5(7Z,10Z,13Z,16Z,19Z)) => CL(18:1(11Z)/16:1(9Z)/18:1(11Z)/22:5(7Z,10Z,13Z,16Z,19Z)) + Cytidine monophosphate
PG(18:1(11Z)/16:1(9Z)) + CDP-DG(18:1(11Z)/22:6(4Z,7Z,10Z,13Z,16Z,19Z)) => CL(18:1(11Z)/16:1(9Z)/18:1(11Z)/22:6(4Z,7Z,10Z,13Z,16Z,19Z)) + Cytidine monophosphate
PG(18:1(11Z)/16:1(9Z)) + CDP-DG(18:1(9Z)/16:0) => CL(18:1(11Z)/16:1(9Z)/18:1(9Z)/16:0) + Cytidine monophosphate
PG(18:1(11Z)/16:1(9Z)) + CDP-DG(18:1(9Z)/16:1(9Z)) => CL(18:1(11Z)/16:1(9Z)/18:1(9Z)/16:1(9Z)) + Cytidine monophosphate
PG(18:1(11Z)/16:1(9Z)) + CDP-DG(18:1(9Z)/18:0) => CL(18:1(11Z)/16:1(9Z)/18:1(9Z)/18:0) + Cytidine monophosphate
PG(18:1(11Z)/16:1(9Z)) + CDP-DG(18:1(9Z)/18:1(11Z)) => CL(18:1(11Z)/16:1(9Z)/18:1(9Z)/18:1(11Z)) + Cytidine monophosphate
PG(18:1(11Z)/16:1(9Z)) + CDP-DG(18:1(9Z)/18:1(9Z)) => CL(18:1(11Z)/16:1(9Z)/18:1(9Z)/18:1(9Z)) + Cytidine monophosphate
PG(18:1(11Z)/16:1(9Z)) + CDP-DG(18:1(9Z)/18:2(9Z,12Z)) => CL(18:1(11Z)/16:1(9Z)/18:1(9Z)/18:2(9Z,12Z)) + Cytidine monophosphate
PG(18:1(11Z)/16:1(9Z)) + CDP-DG(18:1(9Z)/20:4(5Z,8Z,11Z,14Z)) => CL(18:1(11Z)/16:1(9Z)/18:1(9Z)/20:4(5Z,8Z,11Z,14Z)) + Cytidine monophosphate
PG(18:1(11Z)/16:1(9Z)) + CDP-DG(18:1(9Z)/22:5(4Z,7Z,10Z,13Z,16Z)) => CL(18:1(11Z)/16:1(9Z)/18:1(9Z)/22:5(4Z,7Z,10Z,13Z,16Z)) + Cytidine monophosphate
PG(18:1(11Z)/16:1(9Z)) + CDP-DG(18:1(9Z)/22:5(7Z,10Z,13Z,16Z,19Z)) => CL(18:1(11Z)/16:1(9Z)/18:1(9Z)/22:5(7Z,10Z,13Z,16Z,19Z)) + Cytidine monophosphate
PG(18:1(11Z)/16:1(9Z)) + CDP-DG(18:1(9Z)/22:6(4Z,7Z,10Z,13Z,16Z,19Z)) => CL(18:1(11Z)/16:1(9Z)/18:1(9Z)/22:6(4Z,7Z,10Z,13Z,16Z,19Z)) + Cytidine monophosphate
PG(18:1(11Z)/16:1(9Z)) + CDP-DG(18:2(9Z,12Z)/16:1(9Z)) => CL(18:1(11Z)/16:1(9Z)/18:2(9Z,12Z)/16:1(9Z)) + Cytidine monophosphate
PG(18:1(11Z)/16:1(9Z)) + CDP-DG(18:2(9Z,12Z)/18:1(11Z)) => CL(18:1(11Z)/16:1(9Z)/18:2(9Z,12Z)/18:1(11Z)) + Cytidine monophosphate
PG(18:1(11Z)/16:1(9Z)) + CDP-DG(18:2(9Z,12Z)/18:1(9Z)) => CL(18:1(11Z)/16:1(9Z)/18:2(9Z,12Z)/18:1(9Z)) + Cytidine monophosphate
PG(18:1(11Z)/16:1(9Z)) + CDP-DG(18:2(9Z,12Z)/18:2(9Z,12Z)) => CL(18:1(11Z)/16:1(9Z)/18:2(9Z,12Z)/18:2(9Z,12Z)) + Cytidine monophosphate
PG(18:1(11Z)/16:1(9Z)) + CDP-DG(20:4(5Z,8Z,11Z,14Z)/16:1(9Z)) => CL(18:1(11Z)/16:1(9Z)/20:4(5Z,8Z,11Z,14Z)/16:1(9Z)) + Cytidine monophosphate
PG(18:1(11Z)/16:1(9Z)) + CDP-DG(20:4(5Z,8Z,11Z,14Z)/18:1(11Z)) => CL(18:1(11Z)/16:1(9Z)/20:4(5Z,8Z,11Z,14Z)/18:1(11Z)) + Cytidine monophosphate
PG(18:1(11Z)/16:1(9Z)) + CDP-DG(20:4(5Z,8Z,11Z,14Z)/18:1(9Z)) => CL(18:1(11Z)/16:1(9Z)/20:4(5Z,8Z,11Z,14Z)/18:1(9Z)) + Cytidine monophosphate
PG(18:1(11Z)/16:1(9Z)) + CDP-DG(20:4(5Z,8Z,11Z,14Z)/20:4(5Z,8Z,11Z,14Z)) => CL(18:1(11Z)/16:1(9Z)/20:4(5Z,8Z,11Z,14Z)/20:4(5Z,8Z,11Z,14Z)) + Cytidine monophosphate
PG(18:1(11Z)/16:1(9Z)) + CDP-DG(22:5(4Z,7Z,10Z,13Z,16Z)/16:1(9Z)) => CL(18:1(11Z)/16:1(9Z)/22:5(4Z,7Z,10Z,13Z,16Z)/16:1(9Z)) + Cytidine monophosphate
PG(18:1(11Z)/16:1(9Z)) + CDP-DG(22:5(4Z,7Z,10Z,13Z,16Z)/18:1(11Z)) => CL(18:1(11Z)/16:1(9Z)/22:5(4Z,7Z,10Z,13Z,16Z)/18:1(11Z)) + Cytidine monophosphate
PG(18:1(11Z)/16:1(9Z)) + CDP-DG(22:5(4Z,7Z,10Z,13Z,16Z)/18:1(9Z)) => CL(18:1(11Z)/16:1(9Z)/22:5(4Z,7Z,10Z,13Z,16Z)/18:1(9Z)) + Cytidine monophosphate
PG(18:1(11Z)/16:1(9Z)) + CDP-DG(22:5(4Z,7Z,10Z,13Z,16Z)/22:5(4Z,7Z,10Z,13Z,16Z)) => CL(18:1(11Z)/16:1(9Z)/22:5(4Z,7Z,10Z,13Z,16Z)/22:5(4Z,7Z,10Z,13Z,16Z)) + Cytidine monophosphate
PG(18:1(11Z)/16:1(9Z)) + CDP-DG(22:5(4Z,7Z,10Z,13Z,16Z)/22:5(7Z,10Z,13Z,16Z,19Z)) => CL(18:1(11Z)/16:1(9Z)/22:5(4Z,7Z,10Z,13Z,16Z)/22:5(7Z,10Z,13Z,16Z,19Z)) + Cytidine monophosphate
PG(18:1(11Z)/16:1(9Z)) + CDP-DG(22:5(7Z,10Z,13Z,16Z,19Z)/16:1(9Z)) => CL(18:1(11Z)/16:1(9Z)/22:5(7Z,10Z,13Z,16Z,19Z)/16:1(9Z)) + Cytidine monophosphate
PG(18:1(11Z)/16:1(9Z)) + CDP-DG(22:5(7Z,10Z,13Z,16Z,19Z)/18:1(11Z)) => CL(18:1(11Z)/16:1(9Z)/22:5(7Z,10Z,13Z,16Z,19Z)/18:1(11Z)) + Cytidine monophosphate
PG(18:1(11Z)/16:1(9Z)) + CDP-DG(22:5(7Z,10Z,13Z,16Z,19Z)/18:1(9Z)) => CL(18:1(11Z)/16:1(9Z)/22:5(7Z,10Z,13Z,16Z,19Z)/18:1(9Z)) + Cytidine monophosphate
PG(18:1(11Z)/16:1(9Z)) + CDP-DG(22:5(7Z,10Z,13Z,16Z,19Z)/22:5(4Z,7Z,10Z,13Z,16Z)) => CL(18:1(11Z)/16:1(9Z)/22:5(7Z,10Z,13Z,16Z,19Z)/22:5(4Z,7Z,10Z,13Z,16Z)) + Cytidine monophosphate
PG(18:1(11Z)/16:1(9Z)) + CDP-DG(22:5(7Z,10Z,13Z,16Z,19Z)/22:5(7Z,10Z,13Z,16Z,19Z)) => CL(18:1(11Z)/16:1(9Z)/22:5(7Z,10Z,13Z,16Z,19Z)/22:5(7Z,10Z,13Z,16Z,19Z)) + Cytidine monophosphate
PG(18:1(11Z)/16:1(9Z)) + CDP-DG(22:6(4Z,7Z,10Z,13Z,16Z,19Z)/16:1(9Z)) => CL(18:1(11Z)/16:1(9Z)/22:6(4Z,7Z,10Z,13Z,16Z,19Z)/16:1(9Z)) + Cytidine monophosphate
PG(18:1(11Z)/16:1(9Z)) + CDP-DG(22:6(4Z,7Z,10Z,13Z,16Z,19Z)/18:1(11Z)) => CL(18:1(11Z)/16:1(9Z)/22:6(4Z,7Z,10Z,13Z,16Z,19Z)/18:1(11Z)) + Cytidine monophosphate
PG(18:1(11Z)/16:1(9Z)) + CDP-DG(22:6(4Z,7Z,10Z,13Z,16Z,19Z)/18:1(9Z)) => CL(18:1(11Z)/16:1(9Z)/22:6(4Z,7Z,10Z,13Z,16Z,19Z)/18:1(9Z)) + Cytidine monophosphate
PG(18:1(11Z)/16:1(9Z)) + CDP-DG(22:6(4Z,7Z,10Z,13Z,16Z,19Z)/22:6(4Z,7Z,10Z,13Z,16Z,19Z)) => CL(18:1(11Z)/16:1(9Z)/22:6(4Z,7Z,10Z,13Z,16Z,19Z)/22:6(4Z,7Z,10Z,13Z,16Z,19Z)) + Cytidine monophosphate
PG(18:1(11Z)/18:0) + CDP-DG(18:1(11Z)/16:1(9Z)) => CL(18:1(11Z)/18:0/18:1(11Z)/16:1(9Z)) + Cytidine monophosphate
PG(18:1(11Z)/18:0) + CDP-DG(18:1(11Z)/18:0) => CL(18:1(11Z)/18:0/18:1(11Z)/18:0) + Cytidine monophosphate
PG(18:1(11Z)/18:0) + CDP-DG(18:1(11Z)/18:1(11Z)) => CL(18:1(11Z)/18:0/18:1(11Z)/18:1(11Z)) + Cytidine monophosphate
PG(18:1(11Z)/18:0) + CDP-DG(18:1(11Z)/18:1(9Z)) => CL(18:1(11Z)/18:0/18:1(11Z)/18:1(9Z)) + Cytidine monophosphate
PG(18:1(11Z)/18:0) + CDP-DG(18:1(11Z)/18:2(9Z,12Z)) => CL(18:1(11Z)/18:0/18:1(11Z)/18:2(9Z,12Z)) + Cytidine monophosphate
PG(18:1(11Z)/18:0) + CDP-DG(18:1(11Z)/20:4(5Z,8Z,11Z,14Z)) => CL(18:1(11Z)/18:0/18:1(11Z)/20:4(5Z,8Z,11Z,14Z)) + Cytidine monophosphate
PG(18:1(11Z)/18:0) + CDP-DG(18:1(11Z)/22:5(4Z,7Z,10Z,13Z,16Z)) => CL(18:1(11Z)/18:0/18:1(11Z)/22:5(4Z,7Z,10Z,13Z,16Z)) + Cytidine monophosphate
PG(18:1(11Z)/18:0) + CDP-DG(18:1(11Z)/22:5(7Z,10Z,13Z,16Z,19Z)) => CL(18:1(11Z)/18:0/18:1(11Z)/22:5(7Z,10Z,13Z,16Z,19Z)) + Cytidine monophosphate
PG(18:1(11Z)/18:0) + CDP-DG(18:1(11Z)/22:6(4Z,7Z,10Z,13Z,16Z,19Z)) => CL(18:1(11Z)/18:0/18:1(11Z)/22:6(4Z,7Z,10Z,13Z,16Z,19Z)) + Cytidine monophosphate
PG(18:1(11Z)/18:0) + CDP-DG(18:1(9Z)/16:0) => CL(18:1(11Z)/18:0/18:1(9Z)/16:0) + Cytidine monophosphate
PG(18:1(11Z)/18:0) + CDP-DG(18:1(9Z)/16:1(9Z)) => CL(18:1(11Z)/18:0/18:1(9Z)/16:1(9Z)) + Cytidine monophosphate
PG(18:1(11Z)/18:0) + CDP-DG(18:1(9Z)/18:0) => CL(18:1(11Z)/18:0/18:1(9Z)/18:0) + Cytidine monophosphate
PG(18:1(11Z)/18:0) + CDP-DG(18:1(9Z)/18:1(11Z)) => CL(18:1(11Z)/18:0/18:1(9Z)/18:1(11Z)) + Cytidine monophosphate
PG(18:1(11Z)/18:0) + CDP-DG(18:1(9Z)/18:1(9Z)) => CL(18:1(11Z)/18:0/18:1(9Z)/18:1(9Z)) + Cytidine monophosphate
PG(18:1(11Z)/18:0) + CDP-DG(18:1(9Z)/18:2(9Z,12Z)) => CL(18:1(11Z)/18:0/18:1(9Z)/18:2(9Z,12Z)) + Cytidine monophosphate
PG(18:1(11Z)/18:0) + CDP-DG(18:1(9Z)/20:4(5Z,8Z,11Z,14Z)) => CL(18:1(11Z)/18:0/18:1(9Z)/20:4(5Z,8Z,11Z,14Z)) + Cytidine monophosphate
PG(18:1(11Z)/18:0) + CDP-DG(18:1(9Z)/22:5(4Z,7Z,10Z,13Z,16Z)) => CL(18:1(11Z)/18:0/18:1(9Z)/22:5(4Z,7Z,10Z,13Z,16Z)) + Cytidine monophosphate
PG(18:1(11Z)/18:0) + CDP-DG(18:1(9Z)/22:5(7Z,10Z,13Z,16Z,19Z)) => CL(18:1(11Z)/18:0/18:1(9Z)/22:5(7Z,10Z,13Z,16Z,19Z)) + Cytidine monophosphate
PG(18:1(11Z)/18:0) + CDP-DG(18:1(9Z)/22:6(4Z,7Z,10Z,13Z,16Z,19Z)) => CL(18:1(11Z)/18:0/18:1(9Z)/22:6(4Z,7Z,10Z,13Z,16Z,19Z)) + Cytidine monophosphate
PG(18:1(11Z)/18:0) + CDP-DG(18:2(9Z,12Z)/18:0) => CL(18:1(11Z)/18:0/18:2(9Z,12Z)/18:0) + Cytidine monophosphate
PG(18:1(11Z)/18:0) + CDP-DG(18:2(9Z,12Z)/18:1(11Z)) => CL(18:1(11Z)/18:0/18:2(9Z,12Z)/18:1(11Z)) + Cytidine monophosphate
PG(18:1(11Z)/18:0) + CDP-DG(18:2(9Z,12Z)/18:1(9Z)) => CL(18:1(11Z)/18:0/18:2(9Z,12Z)/18:1(9Z)) + Cytidine monophosphate
PG(18:1(11Z)/18:0) + CDP-DG(18:2(9Z,12Z)/18:2(9Z,12Z)) => CL(18:1(11Z)/18:0/18:2(9Z,12Z)/18:2(9Z,12Z)) + Cytidine monophosphate
PG(18:1(11Z)/18:0) + CDP-DG(20:4(5Z,8Z,11Z,14Z)/18:0) => CL(18:1(11Z)/18:0/20:4(5Z,8Z,11Z,14Z)/18:0) + Cytidine monophosphate
PG(18:1(11Z)/18:0) + CDP-DG(20:4(5Z,8Z,11Z,14Z)/18:1(11Z)) => CL(18:1(11Z)/18:0/20:4(5Z,8Z,11Z,14Z)/18:1(11Z)) + Cytidine monophosphate
PG(18:1(11Z)/18:0) + CDP-DG(20:4(5Z,8Z,11Z,14Z)/18:1(9Z)) => CL(18:1(11Z)/18:0/20:4(5Z,8Z,11Z,14Z)/18:1(9Z)) + Cytidine monophosphate
PG(18:1(11Z)/18:0) + CDP-DG(20:4(5Z,8Z,11Z,14Z)/20:4(5Z,8Z,11Z,14Z)) => CL(18:1(11Z)/18:0/20:4(5Z,8Z,11Z,14Z)/20:4(5Z,8Z,11Z,14Z)) + Cytidine monophosphate
PG(18:1(11Z)/18:0) + CDP-DG(22:5(4Z,7Z,10Z,13Z,16Z)/18:0) => CL(18:1(11Z)/18:0/22:5(4Z,7Z,10Z,13Z,16Z)/18:0) + Cytidine monophosphate
PG(18:1(11Z)/18:0) + CDP-DG(22:5(4Z,7Z,10Z,13Z,16Z)/18:1(11Z)) => CL(18:1(11Z)/18:0/22:5(4Z,7Z,10Z,13Z,16Z)/18:1(11Z)) + Cytidine monophosphate
PG(18:1(11Z)/18:0) + CDP-DG(22:5(4Z,7Z,10Z,13Z,16Z)/18:1(9Z)) => CL(18:1(11Z)/18:0/22:5(4Z,7Z,10Z,13Z,16Z)/18:1(9Z)) + Cytidine monophosphate
PG(18:1(11Z)/18:0) + CDP-DG(22:5(4Z,7Z,10Z,13Z,16Z)/22:5(4Z,7Z,10Z,13Z,16Z)) => CL(18:1(11Z)/18:0/22:5(4Z,7Z,10Z,13Z,16Z)/22:5(4Z,7Z,10Z,13Z,16Z)) + Cytidine monophosphate
PG(18:1(11Z)/18:0) + CDP-DG(22:5(4Z,7Z,10Z,13Z,16Z)/22:5(7Z,10Z,13Z,16Z,19Z)) => CL(18:1(11Z)/18:0/22:5(4Z,7Z,10Z,13Z,16Z)/22:5(7Z,10Z,13Z,16Z,19Z)) + Cytidine monophosphate
PG(18:1(11Z)/18:0) + CDP-DG(22:5(7Z,10Z,13Z,16Z,19Z)/18:0) => CL(18:1(11Z)/18:0/22:5(7Z,10Z,13Z,16Z,19Z)/18:0) + Cytidine monophosphate
PG(18:1(11Z)/18:0) + CDP-DG(22:5(7Z,10Z,13Z,16Z,19Z)/18:1(11Z)) => CL(18:1(11Z)/18:0/22:5(7Z,10Z,13Z,16Z,19Z)/18:1(11Z)) + Cytidine monophosphate
PG(18:1(11Z)/18:0) + CDP-DG(22:5(7Z,10Z,13Z,16Z,19Z)/18:1(9Z)) => CL(18:1(11Z)/18:0/22:5(7Z,10Z,13Z,16Z,19Z)/18:1(9Z)) + Cytidine monophosphate
PG(18:1(11Z)/18:0) + CDP-DG(22:5(7Z,10Z,13Z,16Z,19Z)/22:5(4Z,7Z,10Z,13Z,16Z)) => CL(18:1(11Z)/18:0/22:5(7Z,10Z,13Z,16Z,19Z)/22:5(4Z,7Z,10Z,13Z,16Z)) + Cytidine monophosphate
PG(18:1(11Z)/18:0) + CDP-DG(22:5(7Z,10Z,13Z,16Z,19Z)/22:5(7Z,10Z,13Z,16Z,19Z)) => CL(18:1(11Z)/18:0/22:5(7Z,10Z,13Z,16Z,19Z)/22:5(7Z,10Z,13Z,16Z,19Z)) + Cytidine monophosphate
PG(18:1(11Z)/18:0) + CDP-DG(22:6(4Z,7Z,10Z,13Z,16Z,19Z)/18:0) => CL(18:1(11Z)/18:0/22:6(4Z,7Z,10Z,13Z,16Z,19Z)/18:0) + Cytidine monophosphate
PG(18:1(11Z)/18:0) + CDP-DG(22:6(4Z,7Z,10Z,13Z,16Z,19Z)/18:1(11Z)) => CL(18:1(11Z)/18:0/22:6(4Z,7Z,10Z,13Z,16Z,19Z)/18:1(11Z)) + Cytidine monophosphate
PG(18:1(11Z)/18:0) + CDP-DG(22:6(4Z,7Z,10Z,13Z,16Z,19Z)/18:1(9Z)) => CL(18:1(11Z)/18:0/22:6(4Z,7Z,10Z,13Z,16Z,19Z)/18:1(9Z)) + Cytidine monophosphate
PG(18:1(11Z)/18:0) + CDP-DG(22:6(4Z,7Z,10Z,13Z,16Z,19Z)/22:6(4Z,7Z,10Z,13Z,16Z,19Z)) => CL(18:1(11Z)/18:0/22:6(4Z,7Z,10Z,13Z,16Z,19Z)/22:6(4Z,7Z,10Z,13Z,16Z,19Z)) + Cytidine monophosphate
PG(18:1(11Z)/18:1(11Z)) + CDP-DG(18:1(11Z)/18:1(11Z)) => CL(18:1(11Z)/18:1(11Z)/18:1(11Z)/18:1(11Z)) + Cytidine monophosphate
PG(18:1(11Z)/18:1(11Z)) + CDP-DG(18:1(11Z)/18:1(9Z)) => CL(18:1(11Z)/18:1(11Z)/18:1(11Z)/18:1(9Z)) + Cytidine monophosphate
PG(18:1(11Z)/18:1(11Z)) + CDP-DG(18:1(11Z)/18:2(9Z,12Z)) => CL(18:1(11Z)/18:1(11Z)/18:1(11Z)/18:2(9Z,12Z)) + Cytidine monophosphate
PG(18:1(11Z)/18:1(11Z)) + CDP-DG(18:1(11Z)/20:4(5Z,8Z,11Z,14Z)) => CL(18:1(11Z)/18:1(11Z)/18:1(11Z)/20:4(5Z,8Z,11Z,14Z)) + Cytidine monophosphate
PG(18:1(11Z)/18:1(11Z)) + CDP-DG(18:1(11Z)/22:5(4Z,7Z,10Z,13Z,16Z)) => CL(18:1(11Z)/18:1(11Z)/18:1(11Z)/22:5(4Z,7Z,10Z,13Z,16Z)) + Cytidine monophosphate
PG(18:1(11Z)/18:1(11Z)) + CDP-DG(18:1(11Z)/22:5(7Z,10Z,13Z,16Z,19Z)) => CL(18:1(11Z)/18:1(11Z)/18:1(11Z)/22:5(7Z,10Z,13Z,16Z,19Z)) + Cytidine monophosphate
PG(18:1(11Z)/18:1(11Z)) + CDP-DG(18:1(11Z)/22:6(4Z,7Z,10Z,13Z,16Z,19Z)) => CL(18:1(11Z)/18:1(11Z)/18:1(11Z)/22:6(4Z,7Z,10Z,13Z,16Z,19Z)) + Cytidine monophosphate
PG(18:1(11Z)/18:1(11Z)) + CDP-DG(18:1(9Z)/16:0) => CL(18:1(11Z)/18:1(11Z)/18:1(9Z)/16:0) + Cytidine monophosphate
PG(18:1(11Z)/18:1(11Z)) + CDP-DG(18:1(9Z)/16:1(9Z)) => CL(18:1(11Z)/18:1(11Z)/18:1(9Z)/16:1(9Z)) + Cytidine monophosphate
PG(18:1(11Z)/18:1(11Z)) + CDP-DG(18:1(9Z)/18:0) => CL(18:1(11Z)/18:1(11Z)/18:1(9Z)/18:0) + Cytidine monophosphate
PG(18:1(11Z)/18:1(11Z)) + CDP-DG(18:1(9Z)/18:1(11Z)) => CL(18:1(11Z)/18:1(11Z)/18:1(9Z)/18:1(11Z)) + Cytidine monophosphate
PG(18:1(11Z)/18:1(11Z)) + CDP-DG(18:1(9Z)/18:1(9Z)) => CL(18:1(11Z)/18:1(11Z)/18:1(9Z)/18:1(9Z)) + Cytidine monophosphate
PG(18:1(11Z)/18:1(11Z)) + CDP-DG(18:1(9Z)/18:2(9Z,12Z)) => CL(18:1(11Z)/18:1(11Z)/18:1(9Z)/18:2(9Z,12Z)) + Cytidine monophosphate
PG(18:1(11Z)/18:1(11Z)) + CDP-DG(18:1(9Z)/20:4(5Z,8Z,11Z,14Z)) => CL(18:1(11Z)/18:1(11Z)/18:1(9Z)/20:4(5Z,8Z,11Z,14Z)) + Cytidine monophosphate
PG(18:1(11Z)/18:1(11Z)) + CDP-DG(18:1(9Z)/22:5(4Z,7Z,10Z,13Z,16Z)) => CL(18:1(11Z)/18:1(11Z)/18:1(9Z)/22:5(4Z,7Z,10Z,13Z,16Z)) + Cytidine monophosphate
PG(18:1(11Z)/18:1(11Z)) + CDP-DG(18:1(9Z)/22:5(7Z,10Z,13Z,16Z,19Z)) => CL(18:1(11Z)/18:1(11Z)/18:1(9Z)/22:5(7Z,10Z,13Z,16Z,19Z)) + Cytidine monophosphate
PG(18:1(11Z)/18:1(11Z)) + CDP-DG(18:1(9Z)/22:6(4Z,7Z,10Z,13Z,16Z,19Z)) => CL(18:1(11Z)/18:1(11Z)/18:1(9Z)/22:6(4Z,7Z,10Z,13Z,16Z,19Z)) + Cytidine monophosphate
PG(18:1(11Z)/18:1(11Z)) + CDP-DG(18:2(9Z,12Z)/16:0) => CL(18:1(11Z)/18:1(11Z)/18:2(9Z,12Z)/16:0) + Cytidine monophosphate
PG(18:1(11Z)/18:1(11Z)) + CDP-DG(18:2(9Z,12Z)/16:1(9Z)) => CL(18:1(11Z)/18:1(11Z)/18:2(9Z,12Z)/16:1(9Z)) + Cytidine monophosphate
PG(18:1(11Z)/18:1(11Z)) + CDP-DG(18:2(9Z,12Z)/18:0) => CL(18:1(11Z)/18:1(11Z)/18:2(9Z,12Z)/18:0) + Cytidine monophosphate
PG(18:1(11Z)/18:1(11Z)) + CDP-DG(18:2(9Z,12Z)/18:1(11Z)) => CL(18:1(11Z)/18:1(11Z)/18:2(9Z,12Z)/18:1(11Z)) + Cytidine monophosphate
PG(18:1(11Z)/18:1(11Z)) + CDP-DG(18:2(9Z,12Z)/18:1(9Z)) => CL(18:1(11Z)/18:1(11Z)/18:2(9Z,12Z)/18:1(9Z)) + Cytidine monophosphate
PG(18:1(11Z)/18:1(11Z)) + CDP-DG(18:2(9Z,12Z)/18:2(9Z,12Z)) => CL(18:1(11Z)/18:1(11Z)/18:2(9Z,12Z)/18:2(9Z,12Z)) + Cytidine monophosphate
PG(18:1(11Z)/18:1(11Z)) + CDP-DG(18:2(9Z,12Z)/20:4(5Z,8Z,11Z,14Z)) => CL(18:1(11Z)/18:1(11Z)/18:2(9Z,12Z)/20:4(5Z,8Z,11Z,14Z)) + Cytidine monophosphate
PG(18:1(11Z)/18:1(11Z)) + CDP-DG(18:2(9Z,12Z)/22:5(4Z,7Z,10Z,13Z,16Z)) => CL(18:1(11Z)/18:1(11Z)/18:2(9Z,12Z)/22:5(4Z,7Z,10Z,13Z,16Z)) + Cytidine monophosphate
PG(18:1(11Z)/18:1(11Z)) + CDP-DG(18:2(9Z,12Z)/22:5(7Z,10Z,13Z,16Z,19Z)) => CL(18:1(11Z)/18:1(11Z)/18:2(9Z,12Z)/22:5(7Z,10Z,13Z,16Z,19Z)) + Cytidine monophosphate
PG(18:1(11Z)/18:1(11Z)) + CDP-DG(18:2(9Z,12Z)/22:6(4Z,7Z,10Z,13Z,16Z,19Z)) => CL(18:1(11Z)/18:1(11Z)/18:2(9Z,12Z)/22:6(4Z,7Z,10Z,13Z,16Z,19Z)) + Cytidine monophosphate
PG(18:1(11Z)/18:1(11Z)) + CDP-DG(20:4(5Z,8Z,11Z,14Z)/16:0) => CL(18:1(11Z)/18:1(11Z)/20:4(5Z,8Z,11Z,14Z)/16:0) + Cytidine monophosphate
PG(18:1(11Z)/18:1(11Z)) + CDP-DG(20:4(5Z,8Z,11Z,14Z)/16:1(9Z)) => CL(18:1(11Z)/18:1(11Z)/20:4(5Z,8Z,11Z,14Z)/16:1(9Z)) + Cytidine monophosphate
PG(18:1(11Z)/18:1(11Z)) + CDP-DG(20:4(5Z,8Z,11Z,14Z)/18:0) => CL(18:1(11Z)/18:1(11Z)/20:4(5Z,8Z,11Z,14Z)/18:0) + Cytidine monophosphate

Enzyme or complex: Cardiolipin synthase (CRLS1 protein, CRLS1, UniProt A5PJS7) (part 10 of 23)